AGORA2 Escherichia coli O157 H7 str TW14359: Reactions with no subsystem
Organism: Escherichia coli O157 H7 str TW14359
36 reactions and 14 genes.

reaction | equation | compartment | EC | gene rule | PMID
ATPS4pp: ATP synthase (four protons for one ATP), periplasmatic | ADP [cytosol] + 4 proton [periplasm] + hydrogenphosphate [cytosol] → ATP [cytosol] + Water [cytosol] + 3 proton [cytosol] | several | - | - | -
CYTBDpp: cytochrome oxidase bd (ubiquinol-8: 2 protons), periplasmatic | 2 proton [cytosol] + 0.5 O2 [cytosol] + Ubiquinol-8 [cytosol] → Water [cytosol] + 2 proton [periplasm] + Ubiquinone-8 [cytosol] | several | - | - | -
FDH2pp: formate dehydrogenase (quinone-8: 2 protons), periplasmatic | Formate [cytosol] + 3 proton [cytosol] + Ubiquinone-8 [cytosol] → Carbon dioxide [cytosol] + 2 proton [periplasm] + Ubiquinol-8 [cytosol] | several | - | - | -
FDMO: FMNH2-dependent monooxygenase | Reduced FMN + Isethionic acid + O2 → FMN + glycolaldehyde + Water + proton + Sulfite | cytosol | 1.14.14.5 | ECSP_RS05355 | -
FDMO2: FMNH2-dependent monooxygenase (methanesulfonate) | Reduced FMN + methanesulfonate + O2 → formaldehyde + FMN + Water + proton + Sulfite | cytosol | 1.14.14.34, 1.14.14.5, 1.14.14. | ECSP_RS05355 | -
FDMO3: FMNH2-dependent monooxygenase (ethanesulfonate) | ethanesulfonate + Reduced FMN + O2 → Acetaldehyde + FMN + Water + proton + Sulfite | cytosol | - | ECSP_RS05355 | -
FDMO4: FMNH2-dependent monooxygenase (butanesulfonate) | butanesulfonate + Reduced FMN + O2 → Butanal + FMN + Water + proton + Sulfite | cytosol | 1.14.14.5 | ECSP_RS05355 | -
FDMO5: FMN-dependent monooxygenase (hexanesulfonate) | Reduced FMN + hexanesulfonate + O2 → FMN + Water + proton + hexanal + Sulfite | cytosol | - | ECSP_RS05355 | -
FDMO6: FMNH2-dependent monooxygenase (sulfoacetate) | Reduced FMN + O2 + sulfoacetate → FMN + glyoxylate + Water + proton + Sulfite | cytosol | - | ECSP_RS05355 | -
FRDO: frdo | Reduced ferredoxin + Nicotinamide adenine dinucleotide phosphate → Oxidized ferredoxin + proton + Nicotinamide adenine dinucleotide phosphate - reduced | cytosol | 1.18.1.2 | ECSP_RS25910 | -
HYD4: hydrogen:ferredoxin oxidoreductase | Reduced ferredoxin → Oxidized ferredoxin + Hydrogen | cytosol | 1.12.7.2 | - | -
HYD1pp: hydrogenase (ubiquinone-8: 2 protons), periplasmatic | Hydrogen [cytosol] + 2 proton [cytosol] + Ubiquinone-8 [cytosol] → 2 proton [periplasm] + Ubiquinol-8 [cytosol] | several | - | - | -
HYD2pp: Hydrogenase (menaquinone8: 2 protons), periplasmatic | Hydrogen [cytosol] + 2 proton [cytosol] + Menaquinone 8 [cytosol] → 2 proton [periplasm] + Menaquinol 8 [cytosol] | several | - | - | -
CYOmqpp: Cytochrome oxidase, proton pump (Menaquinol), periplasmatic | 4 proton [cytosol] + Menaquinol 8 [cytosol] + 0.5 O2 [cytosol] → Water [cytosol] + 4 proton [periplasm] + Menaquinone 8 [cytosol] | several | - | - | -
NADH10: NADH dehydrogenase (menaquinone-8 & 0 protons) | proton + Menaquinone 8 + Nicotinamide adenine dinucleotide - reduced → Menaquinol 8 + Nicotinamide adenine dinucleotide | cytosol | 1.6.5.3 | ECSP_RS07265 | -
CYTBD2pp: cytochrome oxidase bd (menaquinol-8: 2 protons), periplasmatic | 2 proton [cytosol] + Menaquinol 8 [cytosol] + 0.5 O2 [cytosol] → Water [cytosol] + 2 proton [periplasm] + Menaquinone 8 [cytosol] | several | - | - | -
bio1 | 0.0079397 10-Formyltetrahydrofolate + 0.0079397 2-Demethylmenaquinone 8 + 0.0079397 5-Methyltetrahydrofolate + 0.0079397 acyl carrier protein + 0.0018061 Peptidoglycan polymer (n subunits) + 0.0079397 Adenosylcobalamin + 0.26756 L-alanine + 0.0079397 S-Adenosyl-L-methionine + 0.1934 L-arginine + 0.14833 L-asparagine + 0.14833 L-aspartate + 41.2914 ATP + 0.0079397 calcium(2+) + 0.0079397 Chloride + 0.0085871 cardiolipin (tetraoctadecanoyl, n-C18:0) + 0.0085871 cardiolipin (14-methyl-hexadecanoyl, anteiso-C17) + 0.0085871 cardiolipin (15-methyl-hexadecanoyl, iso-C17) + 0.0079397 Coenzyme A + 0.0079397 Co2+ + 0.025039 core oligosaccharide lipid A + 0.026124 CTP + 0.0079397 Cu2+ + 0.056954 L-cysteine + 0.013302 dATP + 0.013571 dCTP + 0.013571 dGTP + DNA replication + 0.013302 dTTP + 0.0079397 Flavin adenine dinucleotide oxidized + 0.0079397 Fe2+ + 0.0079397 Fe3+ + 0.261 L-glutamine + 0.261 L-glutamate + 0.40933 Glycine + 0.0079397 Reduced glutathione + 0.042403 GTP + 41.257 proton + 0.081948 L-histidine + 0.27043 L-isoleucine + 0.0079397 potassium + 0.02504 KDO(2)-lipid IV(A) with laurate + 0.34746 L-leucine + 0.3237 L-lysine + 0.1135 L-methionine + 0.0079397 magnesium + 0.0079397 Mn2+ + 0.0079397 Menaquinone 8 + 0.0079397 Nicotinamide adenine dinucleotide + 0.0079397 Nicotinamide adenine dinucleotide phosphate + 0.0085871 phosphatidylethanolamine (dioctadecanoyl, n-C18:0) + 0.0085871 Phosphatidylethanolamine (14-methyl-hexadecanoyl, anteiso-C17) + 0.0085871 Phosphatidylethanolamine (15-methyl-hexadecanoyl, iso-C17) + 0.0085871 Phosphatidylglycerol (dioctadecanoyl, n-C18:0) + 0.0085871 Phosphatidylglycerol (14-methyl-hexadecanoyl, anteiso-C17) + 0.0085871 Phosphatidylglycerol (15-methyl-hexadecanoyl, iso-C17) + 0.17619 L-phenylalanine + 0.0079397 Protoheme + 0.16103 L-proline + Protein biosynthesis + 0.0079397 Putrescine + 0.0079397 Pyridoxal 5-phosphate + 0.0079397 Ubiquinone-8 + 0.0079397 Riboflavin + RNA transcription + 0.21675 L-serine + 0.0079397 Siroheme + 0.0079397 sulfate + 0.0079397 Spermidine + 0.0079397 5,6,7,8-Tetrahydrofolate + 0.0079397 Thiamine diphosphate + 0.18684 L-threonine + 0.054496 L-tryptophan + 0.11104 L-tyrosine + 0.0018061 Undecaprenyl diphosphate + 0.028225 UTP + 0.30772 L-valine + 0.0079397 Zinc → 0.0072242 Peptidoglycan polymer (n-1 subunits) + 41.257 ADP + 0.0079397 apoprotein + Produced biomass + 0.0079397 Cobinamide + 0.0079397 5,6-Dimethylbenzimidazole + 45.354 Water + 41.2491 hydrogenphosphate + 0.18489 Diphosphate | cytosol | - | - | -
DMSOR1: Dimethyl sulfoxide reductase (Menaquinol 8) | Dimethyl sulfoxide + Menaquinol 8 → Dimethyl sulfide + Water + Menaquinone 8 | cytosol | 1.8.5.3 | (ECSP_RS18010 or ECSP_RS05165) and (ECSP_RS18020 or ECSP_RS05155) and (ECSP_RS18015 or ECSP_RS05160) | -
DMSORmqpp: Dimethyl sulfoxide reductase (Menaquinol), periplasmatic | Dimethyl sulfoxide [periplasm] + Menaquinol 8 [cytosol] → Dimethyl sulfide [periplasm] + Water [periplasm] + Menaquinone 8 [cytosol] | several | - | - | -
NO2rPmqpp: Ammonia-forming cytochrome c nitrite reductase, periplasmic (Menaquinol), periplasmatic | 2 proton [periplasm] + 3 Menaquinol 8 [cytosol] + Nitrite [periplasm] → 2 Water [periplasm] + 3 Menaquinone 8 [cytosol] + Ammonium [periplasm] | several | - | - | -
NO3R2pp: Nitrate reductase (Menaquinol-8), periplasmatic | 2 proton [cytosol] + Menaquinol 8 [cytosol] + Nitrate [cytosol] → Water [cytosol] + 2 proton [periplasm] + Menaquinone 8 [cytosol] + Nitrite [cytosol] | several | - | - | -
NTRIR5: Cytochrome c nitrite reductase | 6 Ferricytochrome c + 2 Water + Ammonium ⇌ 6 Ferrocytochrome C + 8 proton + Nitrite | cytosol | 1.7.2.2 | ECSP_RS26845 | -
NO3rPmqpp: Respiratory nitrate reductase, periplasmic (Menaquinol), periplasmatic | Menaquinol 8 [cytosol] + Nitrate [periplasm] → Water [periplasm] + Menaquinone 8 [cytosol] + Nitrite [periplasm] | several | - | - | -
NO2rPuqpp: Ammonia-forming cytochrome c nitrite reductase, periplasmic (Ubiquinol), periplasmatic | 2 proton [periplasm] + Nitrite [periplasm] + 3 Ubiquinol-8 [cytosol] → 2 Water [periplasm] + Ammonium [periplasm] + 3 Ubiquinone-8 [cytosol] | several | - | - | -
TMAOR1: Trimethylamine N-oxide reductase (menaquinol 8) | proton + Menaquinol 8 + Trimethylamine N-oxide → Water + Menaquinone 8 + trimethylamine | cytosol | 1.6.6.9 | (ECSP_RS05155 or ECSP_RS18020) and (ECSP_RS05165 or ECSP_RS18010) and (ECSP_RS05160 or ECSP_RS18015) | -
TMAOR1epp: Trimethylamine N-oxide reductase menaquinol 8 (extracellular) irreversible, periplasmatic | proton [periplasm] + Menaquinol 8 [cytosol] + Trimethylamine N-oxide [periplasm] → Water [periplasm] + Menaquinone 8 [cytosol] + trimethylamine [periplasm] | several | - | - | -
TMAOR2epp: Trimethylamine N-oxide reductase demethylmenaquinol 8 (extracellular), periplasmatic | 2-Demethylmenaquinol 8 [cytosol] + proton [periplasm] + Trimethylamine N-oxide [periplasm] ⇌ 2-Demethylmenaquinone 8 [cytosol] + Water [periplasm] + trimethylamine [periplasm] | several | - | - | -
HYD3: Hydrogenase (Demethylmenaquinone-8: 2 protons) | 2-Demethylmenaquinone 8 + Hydrogen → 2-Demethylmenaquinol 8 | cytosol | 1.12.99.6 | (ECSP_RS05900 or ECSP_RS20670) and (ECSP_RS20655 or ECSP_RS05905) | -
DMSOR2: Dimethyl sulfoxide reductase (Demethylmenaquinol 8) | 2-Demethylmenaquinol 8 + Dimethyl sulfoxide → 2-Demethylmenaquinone 8 + Dimethyl sulfide + Water | cytosol | 1.8.5.3 | (ECSP_RS05165 or ECSP_RS18010) and (ECSP_RS05155 or ECSP_RS18020) and (ECSP_RS18015 or ECSP_RS05160) | -
NADH9: NADH dehydrogenase (demethylmenaquinone-8 & 0 protons) | 2-Demethylmenaquinone 8 + proton + Nicotinamide adenine dinucleotide - reduced → 2-Demethylmenaquinol 8 + Nicotinamide adenine dinucleotide | cytosol | 1.6.5.3 | ECSP_RS07265 | -
DMSORdmqpp: Dimethyl sulfoxide reductase (2-demethylmenaquinone), periplasmatic | 2-Demethylmenaquinol 8 [cytosol] + Dimethyl sulfoxide [periplasm] → 2-Demethylmenaquinone 8 [cytosol] + Dimethyl sulfide [periplasm] + Water [periplasm] | several | - | - | -
TMAOR2: Trimethylamine N-oxide reductase (demethylmenaquinol 8) | 2-Demethylmenaquinol 8 + proton + Trimethylamine N-oxide → 2-Demethylmenaquinone 8 + Water + trimethylamine | cytosol | 1.6.6.9 | (ECSP_RS05155 or ECSP_RS18020) and (ECSP_RS05165 or ECSP_RS18010) and (ECSP_RS18015 or ECSP_RS05160) | -
NADH5: NADH dehydrogenase (ubiquinone-8 ) | proton + Nicotinamide adenine dinucleotide - reduced + Ubiquinone-8 → Nicotinamide adenine dinucleotide + Ubiquinol-8 | cytosol | 1.6.5.3 | ECSP_RS07265 | -
NADH6pp: NADH dehydrogenase (ubiquinone-8 & 3.5 protons), periplasmatic | 4.5 proton [cytosol] + Nicotinamide adenine dinucleotide - reduced [cytosol] + Ubiquinone-8 [cytosol] → 3.5 proton [periplasm] + Nicotinamide adenine dinucleotide [cytosol] + Ubiquinol-8 [cytosol] | several | - | - | -
NO3R1pp: Nitrate reductase (Ubiquinol-8), periplasmatic | 2 proton [cytosol] + Nitrate [cytosol] + Ubiquinol-8 [cytosol] → Water [cytosol] + 2 proton [periplasm] + Nitrite [cytosol] + Ubiquinone-8 [cytosol] | several | - | - | -
NO3rPuqpp: Respiratory nitrate reductase, periplasmic (Ubiquinol), periplasmatic | Nitrate [periplasm] + Ubiquinol-8 [cytosol] → Water [periplasm] + Nitrite [periplasm] + Ubiquinone-8 [cytosol] | several | - | - | -